# Metabolic pathways - Iodobacter ciconiae (part 3 of 7)
KEGG pathway iod01100
Organism: Iodobacter ciconiae (Prokaryotes > Bacteria > Betaproteobacteria > Iodobacter)
Projected from a reference pathway through KEGG orthologs, so not all of it need apply to this organism.

ADP-LDmanHep biosynthesis, sedoheptulose-7P => ADP-LDmanHep (module M00064, complete in this genome)
5. ADP-D-glycero-beta-D-manno-heptose <=> ADP-L-glycero-beta-D-manno-heptose (R05176, EC 5.1.3.20). Catalysed by ADP-L-glycero-D-manno-heptose 6-epimerase: rfaD (EJO50_06445).

Tyrosine degradation, tyrosine => homogentisate (module M00044, complete in this genome)
1. L-Tyrosine <=> 3-(4-Hydroxyphenyl)pyruvate. L-Tyrosine + 2-Oxoglutarate <=> 3-(4-Hydroxyphenyl)pyruvate + L-Glutamate (R00734, EC 2.6.1.57, 2.6.1.9). Catalysed by histidinol-phosphate aminotransferase: EJO50_01260, EJO50_05585; aromatic-amino-acid transaminase: EJO50_15550.
2. 3-(4-Hydroxyphenyl)pyruvate <=> Homogentisate. 3-(4-Hydroxyphenyl)pyruvate + Oxygen <=> Homogentisate + CO2 (R02521, EC 1.13.11.27). Catalysed by 4-hydroxyphenylpyruvate dioxygenase: hppD (EJO50_08270).
3. Homogentisate <=> 4-Maleylacetoacetate. Homogentisate + Oxygen <=> 4-Maleylacetoacetate (R02519, EC 1.13.11.5). Catalysed by homogentisate 1,2-dioxygenase: EJO50_11900.
4. 4-Maleylacetoacetate <=> 4-Fumarylacetoacetate (R03181, EC 5.2.1.2). Catalysed by maleylacetoacetate isomerase: maiA (EJO50_11915).
5. 4-Fumarylacetoacetate <=> Acetoacetate + Fumarate. Acetoacetate + Fumarate <=> 4-Fumarylacetoacetate + H2O (R01364, EC 3.7.1.2). Catalysed by fumarylacetoacetase: fahA (EJO50_11905).

Coenzyme A biosynthesis, pantothenate => CoA (module M00120, complete in this genome)
1. Pantothenate <=> D-4'-Phosphopantothenate. ATP + Pantothenate <=> ADP + D-4'-Phosphopantothenate (R03018, EC 2.7.1.33). Catalysed by type III pantothenate kinase: EJO50_01220.
2. D-4'-Phosphopantothenate <=> (R)-4'-Phosphopantothenoyl-L-cysteine. CTP + D-4'-Phosphopantothenate + L-Cysteine <=> CMP + Diphosphate + (R)-4'-Phosphopantothenoyl-L-cysteine (R04231, EC 6.3.2.5). Catalysed by phosphopantothenoylcysteine decarboxylase / phosphopantothenate---cysteine ligase: coaBC (EJO50_05280).
3. (R)-4'-Phosphopantothenoyl-L-cysteine <=> Pantetheine 4'-phosphate. (R)-4'-Phosphopantothenoyl-L-cysteine <=> Pantetheine 4'-phosphate + CO2 (R03269, EC 4.1.1.36). Catalysed by phosphopantothenoylcysteine decarboxylase / phosphopantothenate---cysteine ligase: coaBC.
4. Pantetheine 4'-phosphate <=> Dephospho-CoA. ATP + Pantetheine 4'-phosphate <=> Diphosphate + Dephospho-CoA (R03035, EC 2.7.7.3). Catalysed by pantetheine-phosphate adenylyltransferase: coaD (EJO50_15765).
5. Dephospho-CoA <=> CoA. ATP + Dephospho-CoA <=> ADP + CoA (R00130, EC 2.7.1.24). Catalysed by dephospho-CoA kinase: EJO50_11245.

Biotin biosynthesis, pimeloyl-ACP/CoA => biotin (module M00123, complete in this genome)
1. Pimeloyl-[acyl-carrier protein] <=> 8-Amino-7-oxononanoate. Pimeloyl-[acyl-carrier protein] + L-Alanine <=> 8-Amino-7-oxononanoate + Acyl-carrier protein + CO2 (R10124, EC 2.3.1.47). Catalysed by 8-amino-7-oxononanoate synthase: bioF (EJO50_00430).
2. New starting compound: Pimeloyl-CoA <=> 8-Amino-7-oxononanoate. Pimeloyl-CoA + L-Alanine <=> 8-Amino-7-oxononanoate + CoA + CO2 (R03210, EC 2.3.1.47). Catalysed by 8-amino-7-oxononanoate synthase: bioF.
3. 8-Amino-7-oxononanoate <=> 7,8-Diaminononanoate. S-Adenosyl-L-methionine + 8-Amino-7-oxononanoate <=> S-Adenosyl-4-methylthio-2-oxobutanoate + 7,8-Diaminononanoate (R03231, EC 2.6.1.62). Catalysed by adenosylmethionine---8-amino-7-oxononanoate aminotransferase: EJO50_10100.
4. 7,8-Diaminononanoate <=> Dethiobiotin. ATP + 7,8-Diaminononanoate + CO2 <=> ADP + Orthophosphate + Dethiobiotin (R03182, EC 6.3.3.3). Catalysed by dethiobiotin synthetase: bioD (EJO50_09045).
5. Dethiobiotin <=> Biotin. Dethiobiotin + Sulfur donor + 2 S-Adenosyl-L-methionine + 2 e- + 2 H+ <=> Biotin + 2 L-Methionine + 2 5'-Deoxyadenosine (R01078, EC 2.8.1.6). Catalysed by biotin synthase: bioB (EJO50_05690).

Arginine succinyltransferase pathway, arginine => glutamate (module M00879, complete in this genome)
1. L-Arginine <=> N2-Succinyl-L-arginine. Succinyl-CoA + L-Arginine <=> CoA + N2-Succinyl-L-arginine (R00832, EC 2.3.1.109). Catalysed by arginine N-succinyltransferase: astA (EJO50_02030), EJO50_02035, astA (EJO50_07725).
2. N2-Succinyl-L-arginine <=> N2-Succinyl-L-ornithine. N2-Succinyl-L-arginine + 2 H2O <=> N2-Succinyl-L-ornithine + CO2 + 2 Ammonia (R04189, EC 3.5.3.23). Catalysed by succinylarginine dihydrolase: astB (EJO50_07715).
3. N2-Succinyl-L-ornithine <=> N-Succinyl-L-glutamate 5-semialdehyde. N2-Succinyl-L-ornithine + 2-Oxoglutarate <=> N-Succinyl-L-glutamate 5-semialdehyde + L-Glutamate (R04217, EC 2.6.1.81). Catalysed by succinylornithine aminotransferase: EJO50_02040, EJO50_08120.
4. N-Succinyl-L-glutamate 5-semialdehyde <=> N-Succinyl-L-glutamate. N-Succinyl-L-glutamate 5-semialdehyde + NAD+ + H2O <=> N-Succinyl-L-glutamate + NADH + H+ (R05049, EC 1.2.1.71). Catalysed by succinylglutamic semialdehyde dehydrogenase: astD (EJO50_02025), astD (EJO50_07720).
5. N-Succinyl-L-glutamate <=> L-Glutamate. N-Succinyl-L-glutamate + H2O <=> L-Glutamate + Succinate (R00411, EC 3.5.1.96). Catalysed by succinylglutamate desuccinylase: astE (EJO50_01935), astE (EJO50_07710).

Molybdenum cofactor biosynthesis, GTP => molybdenum cofactor (module M00880, complete in this genome)
1. GTP <=> (8S)-3',8-Cyclo-7,8-dihydroguanosine 5'-triphosphate. GTP + S-Adenosyl-L-methionine + Reduced acceptor <=> (8S)-3',8-Cyclo-7,8-dihydroguanosine 5'-triphosphate + 5'-Deoxyadenosine + L-Methionine + Acceptor (R09394, EC 4.1.99.22). Catalysed by GTP 3',8-cyclase: moaA (EJO50_08215).
2. (8S)-3',8-Cyclo-7,8-dihydroguanosine 5'-triphosphate <=> Precursor Z. (8S)-3',8-Cyclo-7,8-dihydroguanosine 5'-triphosphate + H2O <=> Precursor Z + Diphosphate (R11372, EC 4.6.1.17). Catalysed by cyclic pyranopterin monophosphate synthase: moaC (EJO50_12720).
3. Precursor Z <=> Molybdopterin. Precursor Z + 2 Thiocarboxy-[sulfur-carrier protein] <=> Molybdopterin + 2 Sulfur-carrier protein (R09395, EC 2.8.1.12). Catalysed by molybdopterin synthase catalytic subunit: moaE (EJO50_12725).
4. Molybdopterin <=> Adenylated molybdopterin. ATP + Molybdopterin <=> Diphosphate + Adenylated molybdopterin (R09726, EC 2.7.7.75). Catalysed by molybdopterin adenylyltransferase: EJO50_07200.
5. Adenylated molybdopterin <=> Molybdoenzyme molybdenum cofactor. Adenylated molybdopterin + Molybdate <=> Molybdoenzyme molybdenum cofactor + AMP + H2O (R09735, EC 2.10.1.1). Catalysed by molybdopterin molybdotransferase: EJO50_12740.

Adenine ribonucleotide biosynthesis, IMP => ADP,ATP (module M00049, complete in this genome)
1. IMP <=> N6-(1,2-Dicarboxyethyl)-AMP. GTP + IMP + L-Aspartate <=> GDP + Orthophosphate + N6-(1,2-Dicarboxyethyl)-AMP (R01135, EC 6.3.4.4). Catalysed by adenylosuccinate synthase: EJO50_05805.
2. N6-(1,2-Dicarboxyethyl)-AMP <=> AMP. N6-(1,2-Dicarboxyethyl)-AMP <=> Fumarate + AMP (R01083, EC 4.3.2.2). Catalysed by adenylosuccinate lyase: EJO50_02265.
3. AMP <=> ADP. ATP + AMP <=> 2 ADP (R00127, EC 2.7.4.3). Catalysed by adenylate kinase: EJO50_03270.
4. ADP <=> ATP. ATP + NDP <=> ADP + Nucleoside triphosphate (R00331, EC 2.7.4.6). Catalysed by nucleoside-diphosphate kinase: EJO50_05730.

CMP-KDO biosynthesis, ribulose-5P => CMP-KDO (module M00063, complete in this genome)
1. D-Ribulose 5-phosphate <=> D-Arabinose 5-phosphate. D-Arabinose 5-phosphate <=> D-Ribulose 5-phosphate (R01530, EC 5.3.1.13). Catalysed by arabinose-5-phosphate isomerase: EJO50_12345.
2. D-Arabinose 5-phosphate <=> 3-Deoxy-D-manno-octulosonate 8-phosphate. 3-Deoxy-D-manno-octulosonate 8-phosphate + Orthophosphate <=> Phosphoenolpyruvate + D-Arabinose 5-phosphate + H2O (R03254, EC 2.5.1.55). Catalysed by 2-dehydro-3-deoxyphosphooctonate aldolase (KDO 8-P synthase): EJO50_06800.
3. 3-Deoxy-D-manno-octulosonate 8-phosphate <=> 3-Deoxy-D-manno-octulosonate. 3-Deoxy-D-manno-octulosonate 8-phosphate + H2O <=> 3-Deoxy-D-manno-octulosonate + Orthophosphate (R03350, EC 3.1.3.45). Catalysed by 3-deoxy-D-manno-octulosonate 8-phosphate phosphatase (KDO 8-P phosphatase): EJO50_12340.
4. 3-Deoxy-D-manno-octulosonate <=> CMP-3-deoxy-D-manno-octulosonate. CTP + 3-Deoxy-D-manno-octulosonate <=> Diphosphate + CMP-3-deoxy-D-manno-octulosonate (R03351, EC 2.7.7.38). Catalysed by 3-deoxy-manno-octulosonate cytidylyltransferase (CMP-KDO synthetase): EJO50_03265.

Histidine degradation, histidine => N-formiminoglutamate => glutamate (module M00045, complete in this genome)
1. L-Histidine <=> Urocanate. L-Histidine <=> Urocanate + Ammonia (R01168, EC 4.3.1.3). Catalysed by histidine ammonia-lyase: EJO50_07285, hutH (EJO50_17020).
2. Urocanate <=> 4-Imidazolone-5-propanoate. 4-Imidazolone-5-propanoate <=> Urocanate + H2O (R02914, EC 4.2.1.49). Catalysed by urocanate hydratase: EJO50_17025.
3. 4-Imidazolone-5-propanoate <=> N-Formimino-L-glutamate. 4-Imidazolone-5-propanoate + H2O <=> N-Formimino-L-glutamate (R02288, EC 3.5.2.7). Catalysed by imidazolonepropionase: EJO50_17035.
4. N-Formimino-L-glutamate <=> N-Formyl-L-glutamate. Reaction R02286. No gene is listed for this step.
5. N-Formyl-L-glutamate <=> L-Glutamate. Reaction R00525. No gene is listed for this step.
  Alternative to steps 4-5: N-Formimino-L-glutamate <=> L-Glutamate. N-Formimino-L-glutamate + H2O <=> L-Glutamate + Formamide (R02285, EC 3.5.3.8). Catalysed by formiminoglutamase: EJO50_17030.

Entner-Doudoroff pathway, glucose-6P => glyceraldehyde-3P + pyruvate (module M00008, complete in this genome)
1. beta-D-Glucose 6-phosphate <=> D-Glucono-1,5-lactone 6-phosphate. Reaction R02736 (zwf), as in step 1 of module M00004.
2. D-Glucono-1,5-lactone 6-phosphate <=> 6-Phospho-D-gluconate. Reaction R02035 (pgl), as in step 2 of module M00004.
3. 6-Phospho-D-gluconate <=> 2-Dehydro-3-deoxy-6-phospho-D-gluconate. 6-Phospho-D-gluconate <=> 2-Dehydro-3-deoxy-6-phospho-D-gluconate + H2O (R02036, EC 4.2.1.12). Catalysed by phosphogluconate dehydratase: EJO50_09550.
4. 2-Dehydro-3-deoxy-6-phospho-D-gluconate <=> D-Glyceraldehyde 3-phosphate + Pyruvate (R05605, EC 4.1.2.14). Catalysed by 2-dehydro-3-deoxyphosphogluconate aldolase / (4S)-4-hydroxy-2-oxoglutarate aldolase: eda (EJO50_09545).

Glycine cleavage system (module M00621, complete in this genome)
1. Glycine + Lipoylprotein <=> [Protein]-S8-aminomethyldihydrolipoyllysine + CO2 (R03425, EC 1.4.4.2). Catalysed by glycine cleavage system P protein (glycine dehydrogenase): gcvP (EJO50_04125).
2. [Protein]-S8-aminomethyldihydrolipoyllysine + Tetrahydrofolate <=> Dihydrolipoylprotein + 5,10-Methylenetetrahydrofolate + Ammonia (R04125, EC 2.1.2.10). Catalysed by glycine cleavage system T protein (aminomethyltransferase): gcvT (EJO50_04135).
3. Dihydrolipoylprotein <=> Lipoylprotein. Dihydrolipoylprotein + NAD+ <=> Lipoylprotein + NADH + H+ (R03815, EC 1.8.1.4). Catalysed by dihydrolipoyl dehydrogenase: lpdA.
4. From the substrate of step 2: Glycine + Tetrahydrofolate <=> Ammonia + 5,10-Methylenetetrahydrofolate. Glycine + Tetrahydrofolate + NAD+ <=> 5,10-Methylenetetrahydrofolate + Ammonia + CO2 + NADH + H+ (R01221, EC 1.4.1.27). Catalysed by glycine cleavage system P protein (glycine dehydrogenase): gcvP; dihydrolipoyl dehydrogenase: lpdA; glycine cleavage system T protein (aminomethyltransferase): gcvT; glycine cleavage system H protein: gcvH (EJO50_04130).

Leucine biosynthesis, 2-oxoisovalerate => 2-oxoisocaproate (module M00432, complete in this genome)
1. 3-Methyl-2-oxobutanoic acid + Acetyl-CoA <=> alpha-Isopropylmalate. alpha-Isopropylmalate + CoA <=> Acetyl-CoA + 3-Methyl-2-oxobutanoic acid + H2O (R01213, EC 2.3.3.13). Catalysed by 2-isopropylmalate synthase: EJO50_15185.
2. alpha-Isopropylmalate => (2R,3S)-3-Isopropylmalate. alpha-Isopropylmalate <=> 2-Isopropylmaleate + H2O (R03968, EC 4.2.1.33). Catalysed by 3-isopropylmalate/(R)-2-methylmalate dehydratase large subunit: EJO50_08390, leuC (EJO50_08545); 3-isopropylmalate/(R)-2-methylmalate dehydratase small subunit: EJO50_08395, leuD (EJO50_08535). Then: (2R,3S)-3-Isopropylmalate <=> 2-Isopropylmaleate + H2O (R04001, EC 4.2.1.33). Catalysed by 3-isopropylmalate/(R)-2-methylmalate dehydratase large subunit: EJO50_08390, leuC; 3-isopropylmalate/(R)-2-methylmalate dehydratase small subunit: EJO50_08395, leuD.
3. (2R,3S)-3-Isopropylmalate <=> 4-Methyl-2-oxopentanoate. (2R,3S)-3-Isopropylmalate + NAD+ <=> (2S)-2-Isopropyl-3-oxosuccinate + NADH + H+ (R04426, EC 1.1.1.85). Catalysed by 3-isopropylmalate dehydrogenase: leuB (EJO50_05340). Then: 4-Methyl-2-oxopentanoate + CO2 <=> (2S)-2-Isopropyl-3-oxosuccinate (R01652). Non-enzymatic.

Fatty acid biosynthesis, initiation (module M00082, complete in this genome)
1. Acetyl-CoA <=> Malonyl-CoA. ATP + Acetyl-CoA + HCO3- <=> ADP + Orthophosphate + Malonyl-CoA (R00742, EC 6.4.1.2). Catalysed by acetyl-CoA carboxylase, biotin carboxylase subunit: accC (EJO50_01035); acetyl-CoA carboxylase carboxyl transferase subunit alpha: EJO50_05195; acetyl-CoA carboxylase carboxyl transferase subunit beta: EJO50_06930; acetyl-CoA carboxylase biotin carboxyl carrier protein: EJO50_01040.
2. Malonyl-CoA <=> Malonyl-[acyl-carrier protein]. Malonyl-CoA + Acyl-carrier protein <=> CoA + Malonyl-[acyl-carrier protein] (R01626, EC 2.3.1.39). Catalysed by [acyl-carrier-protein] S-malonyltransferase: fabD (EJO50_15810).
3. From the substrate of step 1: Acetyl-CoA <=> Acetyl-[acyl-carrier protein]. Reaction R01624. No gene is listed for this step.
4. Acetyl-[acyl-carrier protein] + Malonyl-[acyl-carrier protein] <=> Acetoacetyl-[acp]. Reaction R04355 (EJO50_07320, EJO50_07335, fabF), as in step 1 of module M00083.
  Alternative to steps 3-4: Acetyl-CoA + Malonyl-[acyl-carrier protein] <=> Acetoacetyl-[acp]. Acetyl-CoA + Malonyl-[acyl-carrier protein] <=> Acetoacetyl-[acp] + CoA + CO2 (R10707, EC 2.3.1.180). Catalysed by 3-oxoacyl-[acyl-carrier-protein] synthase III: EJO50_15805.

dTDP-L-Rha biosynthesis, Glc-1P => dTDP-L-Rha (module M00793, complete in this genome)
1. D-Glucose 1-phosphate <=> dTDP-glucose. dTTP + D-Glucose 1-phosphate <=> Diphosphate + dTDP-glucose (R02328, EC 2.7.7.24). Catalysed by glucose-1-phosphate thymidylyltransferase: rfbA (EJO50_16100).
2. dTDP-glucose <=> dTDP-4-oxo-6-deoxy-D-glucose. dTDP-glucose <=> dTDP-4-oxo-6-deoxy-D-glucose + H2O (R06513, EC 4.2.1.46). Catalysed by dTDP-glucose 4,6-dehydratase: rfbB (EJO50_16090).
3. dTDP-4-oxo-6-deoxy-D-glucose <=> dTDP-4-dehydro-beta-L-rhamnose (R06514, EC 5.1.3.13). Catalysed by dTDP-4-dehydrorhamnose 3,5-epimerase: rfbC (EJO50_16105).
4. dTDP-4-dehydro-beta-L-rhamnose <=> dTDP-L-rhamnose. dTDP-L-rhamnose + NADP+ <=> dTDP-4-dehydro-beta-L-rhamnose + NADPH + H+ (R02777, EC 1.1.1.133). Catalysed by dTDP-4-dehydrorhamnose reductase: EJO50_16095.

Glycogen biosynthesis, glucose-1P => glycogen/starch (module M00854, complete in this genome)
1. D-Glucose 1-phosphate <=> UDP-glucose. UTP + D-Glucose 1-phosphate <=> Diphosphate + UDP-glucose (R00289, EC 2.7.7.9). Catalysed by UTP--glucose-1-phosphate uridylyltransferase: galU (EJO50_04400).
2. UDP-glucose <=> Amylose. Reaction R00292. No gene is listed for this step.
3. From the substrate of step 1: D-Glucose 1-phosphate <=> ADP-glucose. ATP + D-Glucose 1-phosphate <=> Diphosphate + ADP-glucose (R00948, EC 2.7.7.27). Catalysed by glucose-1-phosphate adenylyltransferase: glgC (EJO50_00305).
4. ADP-glucose <=> Amylose. ADP-glucose + Amylose <=> ADP + Amylose (R02421, EC 2.4.1.21). Catalysed by starch synthase: glgA (EJO50_00310).
5. Amylose <=> Starch (R02110, EC 2.4.1.18). Catalysed by 1,4-alpha-glucan branching enzyme: glgB (EJO50_01480).

Lipoic acid biosynthesis, plants and bacteria, octanoyl-ACP => dihydrolipoyl-E2/H (module M00881, complete in this genome)
1. Octanoyl-[acp] <=> [Lipoyl-carrier protein E2]-N6-octanoyl-L-lysine. Octanoyl-[acp] + Lipoyl-carrier protein E2 <=> [Lipoyl-carrier protein E2]-N6-octanoyl-L-lysine + Acyl-carrier protein (R12427, EC 2.3.1.181). Catalysed by lipoyl(octanoyl) transferase: lipB (EJO50_10135).
2. [Lipoyl-carrier protein E2]-N6-octanoyl-L-lysine <=> Enzyme N6-(dihydrolipoyl)lysine. [Lipoyl-carrier protein E2]-N6-octanoyl-L-lysine + [Fe-S] cluster scaffold protein carrying a [4Fe-4S]2+ cluster + 2 S-Adenosyl-L-methionine + 2 Reduced [2Fe-2S] ferredoxin + 8 H+ <=> Enzyme N6-(dihydrolipoyl)lysine + [Fe-S] cluster scaffold protein + 2 Hydrogen sulfide + 4 Fe2+ + 2 L-Methionine + 2 5'-Deoxyadenosine + 2 Oxidized [2Fe-2S] ferredoxin (R12423, EC 2.8.1.8). Catalysed by lipoyl synthase: lipA (EJO50_10130).
3. From the substrate of step 1: Octanoyl-[acp] <=> [Glycine cleavage system H]-N6-octanoyl-L-lysine. Octanoyl-[acp] + Glycine cleavage system H <=> [Glycine cleavage system H]-N6-octanoyl-L-lysine + Acyl-carrier protein (R12428, EC 2.3.1.181). Catalysed by lipoyl(octanoyl) transferase: lipB.
4. [Glycine cleavage system H]-N6-octanoyl-L-lysine <=> Dihydrolipoylprotein. [Glycine cleavage system H]-N6-octanoyl-L-lysine + [Fe-S] cluster scaffold protein carrying a [4Fe-4S]2+ cluster + 2 S-Adenosyl-L-methionine + 2 Reduced [2Fe-2S] ferredoxin + 8 H+ <=> Dihydrolipoylprotein + [Fe-S] cluster scaffold protein + 2 Hydrogen sulfide + 4 Fe2+ + 2 L-Methionine + 2 5'-Deoxyadenosine + 2 Oxidized [2Fe-2S] ferredoxin (R12424, EC 2.8.1.8). Catalysed by lipoyl synthase: lipA.

Thiamine salvage pathway, HMP/HET => TMP (module M00899, complete in this genome)
1. 5-(2-Hydroxyethyl)-4-methylthiazole <=> 4-Methyl-5-(2-phosphooxyethyl)thiazole. ATP + 5-(2-Hydroxyethyl)-4-methylthiazole <=> ADP + 4-Methyl-5-(2-phosphooxyethyl)thiazole (R04448, EC 2.7.1.50). Catalysed by hydroxyethylthiazole kinase: EJO50_07445.
2. New starting compound: 4-Amino-5-hydroxymethyl-2-methylpyrimidine <=> 4-Amino-2-methyl-5-(phosphooxymethyl)pyrimidine. ATP + 4-Amino-5-hydroxymethyl-2-methylpyrimidine <=> ADP + 4-Amino-2-methyl-5-(phosphooxymethyl)pyrimidine (R03471, EC 2.7.1.49). Catalysed by hydroxymethylpyrimidine/phosphomethylpyrimidine kinase: thiD (EJO50_07435), EJO50_13115.
3. 4-Amino-2-methyl-5-(phosphooxymethyl)pyrimidine <=> 4-Amino-5-hydroxymethyl-2-methylpyrimidine diphosphate. ATP + 4-Amino-2-methyl-5-(phosphooxymethyl)pyrimidine <=> ADP + 4-Amino-5-hydroxymethyl-2-methylpyrimidine diphosphate (R04509, EC 2.7.4.7). Catalysed by hydroxymethylpyrimidine/phosphomethylpyrimidine kinase: thiD, EJO50_13115.
4. 4-Amino-5-hydroxymethyl-2-methylpyrimidine diphosphate + 4-Methyl-5-(2-phosphooxyethyl)thiazole <=> Thiamin monophosphate. 4-Amino-5-hydroxymethyl-2-methylpyrimidine diphosphate + 4-Methyl-5-(2-phosphooxyethyl)thiazole <=> Diphosphate + Thiamin monophosphate (R03223, EC 2.5.1.3). Catalysed by thiamine-phosphate pyrophosphorylase: thiE (EJO50_07440).

UDP-MurNAc biosynthesis, anhMurNAc => UDP-MurNAc (module M00996, complete in this genome)
1. 1,6-Anhydro-N-acetyl-beta-muramate <=> N-Acetylmuramic acid 6-phosphate. ATP + 1,6-Anhydro-N-acetyl-beta-muramate + H2O <=> ADP + N-Acetylmuramic acid 6-phosphate (R12755, EC 2.7.1.170). Catalysed by anhydro-N-acetylmuramic acid kinase: EJO50_07845.
2. N-Acetylmuramic acid 6-phosphate <=> N-Acetylmuramate. N-Acetylmuramic acid 6-phosphate + H2O <=> N-Acetylmuramate + Orthophosphate (R11785, EC 3.1.3.105). Catalysed by N-acetyl-D-muramate 6-phosphate phosphatase: EJO50_00785.
3. N-Acetylmuramate <=> N-Acetylmuramic acid alpha-1-phosphate. N-Acetylmuramate + ATP <=> N-Acetylmuramic acid alpha-1-phosphate + ADP (R11024, EC 2.7.1.221). Catalysed by N-acetylmuramate 1-kinase: EJO50_14300.
4. N-Acetylmuramic acid alpha-1-phosphate <=> UDP-N-acetylmuramate. N-Acetylmuramic acid alpha-1-phosphate + UTP <=> UDP-N-acetylmuramate + Diphosphate (R11025, EC 2.7.7.99). Catalysed by N-acetyl-alpha-D-muramate 1-phosphate uridylyltransferase: EJO50_14305.

Phenylalanine biosynthesis, chorismate => phenylpyruvate => phenylalanine (module M00024, complete in this genome)
1. Chorismate <=> Prephenate (R01715, EC 5.4.99.5). Catalysed by chorismate mutase: aroQ (EJO50_06645); chorismate mutase / prephenate dehydratase: pheA (EJO50_05575).
2. Prephenate <=> Phenylpyruvate. Prephenate <=> Phenylpyruvate + H2O + CO2 (R01373, EC 4.2.1.51). Catalysed by chorismate mutase / prephenate dehydratase: pheA.
3. Phenylpyruvate <=> L-Phenylalanine. L-Phenylalanine + 2-Oxoglutarate <=> Phenylpyruvate + L-Glutamate (R00694, EC 2.6.1.57, 2.6.1.9). Catalysed by histidinol-phosphate aminotransferase: EJO50_01260, EJO50_05585; aromatic-amino-acid transaminase: EJO50_15550.

Proline biosynthesis, glutamate => proline (module M00015, complete in this genome)
1. L-Glutamate <=> L-Glutamyl 5-phosphate. ATP + L-Glutamate <=> ADP + L-Glutamyl 5-phosphate (R00239, EC 2.7.2.11). Catalysed by glutamate 5-kinase: EJO50_11875.
2. L-Glutamyl 5-phosphate <=> L-Glutamate 5-semialdehyde. L-Glutamate 5-semialdehyde + Orthophosphate + NADP+ <=> L-Glutamyl 5-phosphate + NADPH + H+ (R03313, EC 1.2.1.41). Catalysed by glutamate-5-semialdehyde dehydrogenase: EJO50_14380.
3. L-Glutamate 5-semialdehyde <=> (S)-1-Pyrroline-5-carboxylate. L-Glutamate 5-semialdehyde <=> (S)-1-Pyrroline-5-carboxylate + H2O (R03314). Non-enzymatic.
4. (S)-1-Pyrroline-5-carboxylate <=> L-Proline. L-Proline + NADP+ <=> (S)-1-Pyrroline-5-carboxylate + NADPH + H+ (R01251, EC 1.5.1.2). Catalysed by pyrroline-5-carboxylate reductase: EJO50_10580.

Phosphatidylethanolamine (PE) biosynthesis, PA => PS => PE (module M00093, complete in this genome)
1. Phosphatidate <=> CDP-diacylglycerol. CTP + Phosphatidate <=> Diphosphate + CDP-diacylglycerol (R01799, EC 2.7.7.41). Catalysed by phosphatidate cytidylyltransferase: EJO50_06350, EJO50_07935.
2. CDP-diacylglycerol <=> Phosphatidylserine. CDP-diacylglycerol + L-Serine <=> CMP + Phosphatidylserine (R01800, EC 2.7.8.8). Catalysed by CDP-diacylglycerol---serine O-phosphatidyltransferase: EJO50_14920; CDP-diacylglycerol---serine O-phosphatidyltransferase: pssA (EJO50_15180).
3. Phosphatidylserine <=> Phosphatidylethanolamine. Phosphatidylserine <=> Phosphatidylethanolamine + CO2 (R02055, EC 4.1.1.65). Catalysed by phosphatidylserine decarboxylase: psd (EJO50_15175).

Arginine biosynthesis, ornithine => arginine (module M00844, complete in this genome)
1. Carbamoyl phosphate + L-Ornithine <=> L-Citrulline. Carbamoyl phosphate + L-Ornithine <=> Orthophosphate + L-Citrulline (R01398, EC 2.1.3.3). Catalysed by ornithine carbamoyltransferase: argF (EJO50_03800).
2. L-Citrulline + L-Aspartate <=> N-(L-Arginino)succinate. ATP + L-Citrulline + L-Aspartate <=> AMP + Diphosphate + N-(L-Arginino)succinate (R01954, EC 6.3.4.5). Catalysed by argininosuccinate synthase: EJO50_03790.
3. N-(L-Arginino)succinate <=> L-Arginine + Fumarate. N-(L-Arginino)succinate <=> Fumarate + L-Arginine (R01086, EC 4.3.2.1). Catalysed by argininosuccinate lyase: argH (EJO50_13400).

GDP-Man biosynthesis, Fru-6P => GDP-Man (module M01000, complete in this genome)
1. D-Fructose 6-phosphate <=> D-Mannose 6-phosphate. D-Mannose 6-phosphate <=> D-Fructose 6-phosphate (R00772, EC 5.3.1.8). Catalysed by mannose-1-phosphate guanylyltransferase / mannose-6-phosphate isomerase: EJO50_10340.
2. D-Mannose 6-phosphate <=> D-Mannose 1-phosphate (R01818, EC 5.4.2.8). Catalysed by phosphomannomutase: EJO50_10330; phosphomannomutase / phosphoglucomutase: EJO50_09505.
3. D-Mannose 1-phosphate <=> GDP-mannose. GTP + D-Mannose 1-phosphate <=> Diphosphate + GDP-mannose (R00885, EC 2.7.7.13). Catalysed by mannose-1-phosphate guanylyltransferase / mannose-6-phosphate isomerase: EJO50_10340.

Glutathione biosynthesis, glutamate => glutathione (module M00118, complete in this genome)
1. L-Glutamate <=> gamma-L-Glutamyl-L-cysteine. ATP + L-Glutamate + L-Cysteine <=> ADP + Orthophosphate + gamma-L-Glutamyl-L-cysteine (R00894, EC 6.3.2.2). Catalysed by glutamate---cysteine ligase: gshA (EJO50_14510).
2. gamma-L-Glutamyl-L-cysteine <=> Glutathione. ATP + gamma-L-Glutamyl-L-cysteine + Glycine <=> ADP + Orthophosphate + Glutathione (R00497, EC 6.3.2.3). Catalysed by glutathione synthase: EJO50_14505.

Phosphate acetyltransferase-acetate kinase pathway, acetyl-CoA => acetate (module M00579, complete in this genome)
1. Acetyl-CoA <=> Acetyl phosphate. Acetyl-CoA + Orthophosphate <=> CoA + Acetyl phosphate (R00230, EC 2.3.1.8). Catalysed by phosphate acetyltransferase: EJO50_14910; phosphotransacetylase: pta (EJO50_14190); phosphate acetyltransferase: EJO50_07175.
2. Acetyl phosphate <=> Acetate. ATP + Acetate <=> ADP + Acetyl phosphate (R00315, EC 2.7.2.1). Catalysed by acetate kinase: EJO50_13525, EJO50_14905.

Proline degradation, proline => glutamate (module M00970, complete in this genome)
1. L-Proline <=> (S)-1-Pyrroline-5-carboxylate. L-Proline + Quinone <=> (S)-1-Pyrroline-5-carboxylate + Hydroquinone (R01253, EC 1.5.5.2). Catalysed by RHH-type transcriptional regulator, proline utilization regulon repressor / proline dehydrogenase / delta 1-pyrroline-5-carboxylate dehydrogenase: EJO50_02135.
2. (S)-1-Pyrroline-5-carboxylate <=> L-Glutamate 5-semialdehyde. L-Glutamate 5-semialdehyde <=> (S)-1-Pyrroline-5-carboxylate + H2O (R03314). Non-enzymatic.
3. L-Glutamate 5-semialdehyde <=> L-Glutamate. L-Glutamate 5-semialdehyde + NADP+ + H2O <=> L-Glutamate + NADPH + H+ (R13148, EC 1.2.1.88). Catalysed by RHH-type transcriptional regulator, proline utilization regulon repressor / proline dehydrogenase / delta 1-pyrroline-5-carboxylate dehydrogenase: EJO50_02135.

GDP-L-Fuc biosynthesis, GDP-Man => GDP-L-Fuc (module M01016, complete in this genome)
1. GDP-mannose <=> GDP-4-dehydro-6-deoxy-D-mannose. GDP-mannose <=> GDP-4-dehydro-6-deoxy-D-mannose + H2O (R00888, EC 4.2.1.47). Catalysed by GDPmannose 4,6-dehydratase: gmd (EJO50_10400).
2. GDP-4-dehydro-6-deoxy-D-mannose <=> GDP-L-fucose. GDP-L-fucose + NADP+ <=> GDP-4-dehydro-6-deoxy-D-mannose + NADPH + H+ (R05692, EC 1.1.1.271). Catalysed by GDP-L-fucose synthase: EJO50_10395.

UDP-ManNAcA biosynthesis, UDP-GlcNAc => UDP-ManNAcA (module M01014, complete in this genome)
1. UDP-N-acetyl-alpha-D-glucosamine <=> UDP-N-acetyl-D-mannosamine (R00420, EC 5.1.3.14). Catalysed by UDP-N-acetylglucosamine 2-epimerase (non-hydrolysing): EJO50_12885.
2. UDP-N-acetyl-D-mannosamine <=> UDP-N-acetyl-D-mannosaminouronate. UDP-N-acetyl-D-mannosamine + 2 NAD+ + H2O <=> UDP-N-acetyl-D-mannosaminouronate + 2 NADH + 2 H+ (R03317, EC 1.1.1.336). Catalysed by UDP-N-acetyl-D-mannosaminuronic acid dehydrogenase: EJO50_12890.

beta-Oxidation (module M00087, partly present)
1. Palmitoyl-CoA <=> trans-Hexadec-2-enoyl-CoA. Palmitoyl-CoA + FAD <=> trans-Hexadec-2-enoyl-CoA + FADH2 (R01279, EC 1.3.99.-). Catalysed by acyl-CoA dehydrogenase: EJO50_08590.
2. trans-Hexadec-2-enoyl-CoA <=> (S)-3-Hydroxyhexadecanoyl-CoA. Reaction R04738. No gene is listed for this step.
3. (S)-3-Hydroxyhexadecanoyl-CoA <=> 3-Oxopalmitoyl-CoA. (S)-3-Hydroxyhexadecanoyl-CoA + NAD+ <=> 3-Oxopalmitoyl-CoA + NADH + H+ (R04737, EC 1.1.1.35). Catalysed by 3-hydroxyacyl-CoA dehydrogenase: EJO50_08580.
4. 3-Oxopalmitoyl-CoA <=> Tetradecanoyl-CoA + Acetyl-CoA. Tetradecanoyl-CoA + Acetyl-CoA <=> CoA + 3-Oxopalmitoyl-CoA (R03991, EC 2.3.1.16). Catalysed by acetyl-CoA acyltransferase: EJO50_08575.
5. Tetradecanoyl-CoA <=> trans-Tetradec-2-enoyl-CoA. Tetradecanoyl-CoA + FAD <=> trans-Tetradec-2-enoyl-CoA + FADH2 (R03990, EC 1.3.99.-). Catalysed by acyl-CoA dehydrogenase: EJO50_08590.
6. trans-Tetradec-2-enoyl-CoA <=> (S)-3-Hydroxytetradecanoyl-CoA. Reaction R04740. No gene is listed for this step.
7. (S)-3-Hydroxytetradecanoyl-CoA <=> 3-Oxotetradecanoyl-CoA. (S)-3-Hydroxytetradecanoyl-CoA + NAD+ <=> 3-Oxotetradecanoyl-CoA + NADH (R04739, EC 1.1.1.35). Catalysed by 3-hydroxyacyl-CoA dehydrogenase: EJO50_08580.
8. 3-Oxotetradecanoyl-CoA <=> Lauroyl-CoA + Acetyl-CoA. Lauroyl-CoA + Acetyl-CoA <=> CoA + 3-Oxotetradecanoyl-CoA (R03858, EC 2.3.1.16). Catalysed by acetyl-CoA acyltransferase: EJO50_08575.
9. Lauroyl-CoA <=> 2-trans-Dodecenoyl-CoA. Lauroyl-CoA + FAD <=> 2-trans-Dodecenoyl-CoA + FADH2 (R03857, EC 1.3.99.-). Catalysed by acyl-CoA dehydrogenase: EJO50_08590.
10. 2-trans-Dodecenoyl-CoA <=> (S)-3-Hydroxydodecanoyl-CoA. Reaction R04170. No gene is listed for this step.
11. (S)-3-Hydroxydodecanoyl-CoA <=> 3-Oxododecanoyl-CoA. (S)-3-Hydroxydodecanoyl-CoA + NAD+ <=> 3-Oxododecanoyl-CoA + NADH + H+ (R04741, EC 1.1.1.35). Catalysed by 3-hydroxyacyl-CoA dehydrogenase: EJO50_08580.
12. 3-Oxododecanoyl-CoA <=> Decanoyl-CoA + Acetyl-CoA. Decanoyl-CoA + Acetyl-CoA <=> CoA + 3-Oxododecanoyl-CoA (R04742, EC 2.3.1.16). Catalysed by acetyl-CoA acyltransferase: EJO50_08575.
13. Decanoyl-CoA <=> trans-Dec-2-enoyl-CoA. Decanoyl-CoA + FAD <=> trans-Dec-2-enoyl-CoA + FADH2 (R04754, EC 1.3.99.-). Catalysed by acyl-CoA dehydrogenase: EJO50_08590.
14. trans-Dec-2-enoyl-CoA <=> (S)-Hydroxydecanoyl-CoA. Reaction R04744. No gene is listed for this step.
15. (S)-Hydroxydecanoyl-CoA <=> 3-Oxodecanoyl-CoA. (S)-Hydroxydecanoyl-CoA + NAD+ <=> 3-Oxodecanoyl-CoA + NADH + H+ (R04743, EC 1.1.1.35). Catalysed by 3-hydroxyacyl-CoA dehydrogenase: EJO50_08580.
16. 3-Oxodecanoyl-CoA <=> Octanoyl-CoA + Acetyl-CoA. Octanoyl-CoA + Acetyl-CoA <=> CoA + 3-Oxodecanoyl-CoA (R03778, EC 2.3.1.16). Catalysed by acetyl-CoA acyltransferase: EJO50_08575.
17. Octanoyl-CoA <=> trans-Oct-2-enoyl-CoA. Octanoyl-CoA + FAD <=> trans-Oct-2-enoyl-CoA + FADH2 (R03777, EC 1.3.99.-). Catalysed by acyl-CoA dehydrogenase: EJO50_08590.
18. trans-Oct-2-enoyl-CoA <=> (S)-3-Hydroxyoctanoyl-CoA. Reaction R04746. No gene is listed for this step.
19. (S)-3-Hydroxyoctanoyl-CoA <=> 3-Oxooctanoyl-CoA. (S)-3-Hydroxyoctanoyl-CoA + NAD+ <=> 3-Oxooctanoyl-CoA + NADH + H+ (R04745, EC 1.1.1.35). Catalysed by 3-hydroxyacyl-CoA dehydrogenase: EJO50_08580.
20. 3-Oxooctanoyl-CoA <=> Hexanoyl-CoA + Acetyl-CoA. Hexanoyl-CoA + Acetyl-CoA <=> CoA + 3-Oxooctanoyl-CoA (R04747, EC 2.3.1.16). Catalysed by acetyl-CoA acyltransferase: EJO50_08575.
21. Hexanoyl-CoA <=> trans-Hex-2-enoyl-CoA. Hexanoyl-CoA + FAD <=> trans-Hex-2-enoyl-CoA + FADH2 (R04751, EC 1.3.99.-). Catalysed by acyl-CoA dehydrogenase: EJO50_08590.
22. trans-Hex-2-enoyl-CoA <=> (S)-Hydroxyhexanoyl-CoA. Reaction R04749. No gene is listed for this step.
23. (S)-Hydroxyhexanoyl-CoA <=> 3-Oxohexanoyl-CoA. (S)-Hydroxyhexanoyl-CoA + NAD+ <=> 3-Oxohexanoyl-CoA + NADH + H+ (R04748, EC 1.1.1.35). Catalysed by 3-hydroxyacyl-CoA dehydrogenase: EJO50_08580.
24. 3-Oxohexanoyl-CoA <=> Butanoyl-CoA + Acetyl-CoA. Acetyl-CoA + Butanoyl-CoA <=> CoA + 3-Oxohexanoyl-CoA (R01177, EC 2.3.1.16, 2.3.1.9). Catalysed by acetyl-CoA C-acetyltransferase: EJO50_03185, EJO50_09360; acetyl-CoA acyltransferase: EJO50_08575.
25. Butanoyl-CoA <=> Crotonoyl-CoA. Butanoyl-CoA + FAD <=> FADH2 + Crotonoyl-CoA (R01175, EC 1.3.99.-). Catalysed by acyl-CoA dehydrogenase: EJO50_08590.
26. Crotonoyl-CoA <=> (S)-3-Hydroxybutanoyl-CoA. Reaction R03026. No gene is listed for this step.
27. (S)-3-Hydroxybutanoyl-CoA <=> Acetoacetyl-CoA. (S)-3-Hydroxybutanoyl-CoA + NAD+ <=> Acetoacetyl-CoA + NADH + H+ (R01975, EC 1.1.1.35). Catalysed by 3-hydroxyacyl-CoA dehydrogenase: EJO50_08580.
28. Acetoacetyl-CoA <=> Acetyl-CoA. 2 Acetyl-CoA <=> CoA + Acetoacetyl-CoA (R00238, EC 2.3.1.16, 2.3.1.9). Catalysed by acetyl-CoA C-acetyltransferase: EJO50_03185, EJO50_09360; acetyl-CoA acyltransferase: EJO50_08575.
